MethanosarcinaMazei.mdl (vicru93/Community-scale-metabolic-modelling-in-AD): Valine, leucine and isoleucine biosynthesis
Organism: an organism or community that the file does not name
16 reactions and 22 genes.
The model file names no subsystems; reactions are grouped by the subsystem or pathway that their identifiers have in BiGG, VMH, KEGG or MetaCyc, so a group may be only a fragment of its pathway.

- NADP + 2,3-Dihydroxy-3-methylvalerate ⇌ NADPH + H+ + (R)-3-Hydroxy-3-methyl-2-oxopentanoate in the cytosol. (R)-2,3-Dihydroxy-3-methylpentanoate:NADP+ oxidoreductase (isomerizing) (EC 1.1.1.86), encoded by Methanosarcina_Mazei_REF.CDS.795_mRNA and Methanosarcina_Mazei_REF.CDS.795. KEGG R05068; MetaNetX MNXR100905, MNXR134506.
- 2-Aceto-2-hydroxybutanoate ⇌ (R)-3-Hydroxy-3-methyl-2-oxopentanoate in the cytosol. (S)-2-Aceto-2-hydroxybutanoate:NADP+ oxidoreductase (isomerizing) (EC 5.4.99.3, 1.1.1.86), encoded by Methanosarcina_Mazei_REF.CDS.795_mRNA and Methanosarcina_Mazei_REF.CDS.795. Rhea 25407; KEGG R05069; MetaNetX MNXR100903, MNXR134507.
- Pyruvate + L-Valine ⇌ L-Alanine + 3-Methyl-2-oxobutanoate in the cytosol. L-Valine:pyruvate aminotransferase (EC 2.6.1.66), encoded by Methanosarcina_Mazei_REF.CDS.3618_mRNA and Methanosarcina_Mazei_REF.CDS.3618. Rhea 22915; KEGG R01215; MetaNetX MNXR105217.
- H2O + Acetyl-CoA + 3-Methyl-2-oxobutanoate → CoA + H+ + 2-Isopropylmalate in the cytosol. acetyl-CoA:3-methyl-2-oxobutanoate C-acetyltransferase (thioester-hydrolysing, carboxymethyl-forming) (EC 2.3.3.13, 4.1.3.12), encoded by Methanosarcina_Mazei_REF.CDS.39 and Methanosarcina_Mazei_REF.CDS.39_mRNA. Rhea 21525, 21527; KEGG R01213; MetaNetX MNXR100879, MNXR132738.
- 2-Isopropylmalate ⇌ H2O + 2-Isopropylmaleate in the cytosol. 2-Isopropylmalate hydro-lyase (EC 4.2.1.33), encoded by (Methanosarcina_Mazei_REF.CDS.3973 and Methanosarcina_Mazei_REF.CDS.3973_mRNA) or (Methanosarcina_Mazei_REF.CDS.2952 and Methanosarcina_Mazei_REF.CDS.2952_mRNA). Rhea 16296; KEGG R03968; MetaNetX MNXR100826, MNXR132709.
- 3-Isopropylmalate ⇌ H2O + 2-Isopropylmaleate in the cytosol. 3-Isopropylmalate hydro-lyase (EC 4.2.1.33), encoded by Methanosarcina_Mazei_REF.CDS.3973 and Methanosarcina_Mazei_REF.CDS.2952 and Methanosarcina_Mazei_REF.CDS.2952_mRNA and Methanosarcina_Mazei_REF.CDS.3973_mRNA. Rhea 10678; KEGG R04001; MetaNetX MNXR100827, MNXR141683.
- NAD + 3-Isopropylmalate ⇌ NADH + H+ + 2-isopropyl-3-oxosuccinate in the cytosol. 3-Isopropylmalate:NAD+ oxidoreductase (EC 1.1.1.85), encoded by Methanosarcina_Mazei_REF.CDS.3974_mRNA and Methanosarcina_Mazei_REF.CDS.3974. Rhea 10895; KEGG R04426; MetaNetX MNXR100878, MNXR142034.
- H+ + 2-isopropyl-3-oxosuccinate → CO2 + 4MOP in the cytosol. 2-Oxo-4-methyl-3-carboxypentanoate decarboxylation, no gene assigned. Rhea 25081, 25079; KEGG R01652; MetaNetX MNXR102180.
- H2O + NAD + L-Isoleucine ⇌ NADH + NH3 + H+ + 3MOP in the cytosol. L-Isoleucine:NAD+ oxidoreductase(deaminating) (EC 1.4.1.9), encoded by Methanosarcina_Mazei_REF.CDS.1169_mRNA and Methanosarcina_Mazei_REF.CDS.1169. Rhea 32962; KEGG R02196; MetaNetX MNXR107368.
- 2,3-Dihydroxy-3-methylvalerate → H2O + 3MOP in the cytosol. (R)-2,3-Dihydroxy-3-methylpentanoate hydro-lyase (EC 4.2.1.9), encoded by Methanosarcina_Mazei_REF.CDS.1293_mRNA and Methanosarcina_Mazei_REF.CDS.1293. Rhea 27695, 27697; KEGG R05070; MetaNetX MNXR134508, MNXR97359.
- NADH + CO2 + 2-Oxobutyrate ⇌ NAD + D-erythro-3-Methylmalate in the cytosol. (2R,3S)-3-methylmalate:NAD+ oxidoreductase (EC 1.1.1.85), encoded by Methanosarcina_Mazei_REF.CDS.3974_mRNA and Methanosarcina_Mazei_REF.CDS.3974. Rhea 32718; KEGG R00994; MetaNetX MNXR106779.
- NADP + 2,3-Dihydroxy-isovalerate ⇌ NADPH + H+ + 2-Oxo-3-hydroxyisovalerate in the cytosol. (R)-2,3-Dihydroxy-3-methylbutanoate:NADP+ oxidoreductase (isomerizing) (EC 1.1.1.86), encoded by Methanosarcina_Mazei_REF.CDS.795_mRNA and Methanosarcina_Mazei_REF.CDS.795. Rhea 31142; KEGG R04440; MetaNetX MNXR100904, MNXR134439.
- H2O + Pyruvate + Acetyl-CoA → CoA + H+ + D-Citramalate in the cytosol. rxn05109 (EC 2.3.1.182), encoded by Methanosarcina_Mazei_REF.CDS.790_mRNA and Methanosarcina_Mazei_REF.CDS.790. Rhea 19048; KEGG R07399; MetaNetX MNXR111048.
- Pyruvate + H+ + 2-Oxobutyrate → CO2 + 2-Aceto-2-hydroxybutanoate in the cytosol. pyruvate:2-oxobutanoate acetaldehydetransferase (decarboxylating) (EC 2.2.1.6), encoded by Methanosarcina_Mazei_REF.CDS.793_mRNA and Methanosarcina_Mazei_REF.CDS.792 and Methanosarcina_Mazei_REF.CDS.793 and Methanosarcina_Mazei_REF.CDS.792_mRNA. Rhea 27657, 27655; KEGG R08648; MetaNetX MNXR95260, MNXR135723.
- 2 Pyruvate + H+ → CO2 + (2S)-2-hydroxy-2-methyl-3-oxobutanoate in the cytosol. pyruvate:pyruvate acetaldehydetransferase (decarboxylating) (EC 2.2.1.6, 4.1.3.18), encoded by Methanosarcina_Mazei_REF.CDS.793_mRNA and Methanosarcina_Mazei_REF.CDS.792 and Methanosarcina_Mazei_REF.CDS.793 and Methanosarcina_Mazei_REF.CDS.792_mRNA. Rhea 25252; KEGG R00226; MetaNetX MNXR95271.
- (2R)-2,3-dihydroxy-3-methylbutanoate → H2O + 3-Methyl-2-oxobutanoate in the cytosol. (R)-2,3-Dihydroxy-3-methylbutanoate hydro-lyase (EC 4.2.1.9), encoded by Methanosarcina_Mazei_REF.CDS.1293_mRNA and Methanosarcina_Mazei_REF.CDS.1293. Rhea 24812; KEGG R04441; MetaNetX MNXR97358.